A KEGG organism pathway
Organism: Listeria monocytogenes FSL R2-561 (Prokaryotes > Bacteria > Bacilli > Listeria)
Genes are placed on KEGG's reference pathway by orthology. The organism may not use every step.

Reaction sequence 1
(1) Acetyl-[acyl-carrier protein] + Malonyl-[acyl-carrier protein] => Acetoacetyl-[acp]. Acetyl-[acyl-carrier protein] + Malonyl-[acyl-carrier protein] <=> Acetoacetyl-[acp] + CO2 + Acyl-carrier protein (R04355, EC 2.3.1.179). Catalysed by 3-oxoacyl-[acyl-carrier-protein] synthase II: LMKG_00108.
(2) Acetoacetyl-[acp] <=> (3R)-3-Hydroxybutanoyl-[acyl-carrier protein]. (3R)-3-Hydroxybutanoyl-[acyl-carrier protein] + NADP+ <=> Acetoacetyl-[acp] + NADPH + H+ (R04533, EC 1.1.1.100). Catalysed by 3-oxoacyl-[acyl-carrier protein] reductase: LMKG_00531, LMKG_02017, LMKG_00822.
(3) (3R)-3-Hydroxybutanoyl-[acyl-carrier protein] <=> But-2-enoyl-[acyl-carrier protein]. (3R)-3-Hydroxybutanoyl-[acyl-carrier protein] <=> But-2-enoyl-[acyl-carrier protein] + H2O (R04428, EC 4.2.1.59). Catalysed by 3-hydroxyacyl-[acyl-carrier-protein] dehydratase: LMKG_03212.
(4) But-2-enoyl-[acyl-carrier protein] <=> Butyryl-[acp]. Butyryl-[acp] + NAD+ <=> But-2-enoyl-[acyl-carrier protein] + NADH + H+ (R04429, EC 1.3.1.9). Catalysed by enoyl-[acyl-carrier protein] reductase I: LMKG_01955; enoyl-[acyl-carrier protein] reductase II: LMKG_01058. Alternatively: Butyryl-[acp] + NADP+ <=> But-2-enoyl-[acyl-carrier protein] + NADPH + H+ (R04430, EC 1.3.1.10, 1.3.1.104). Catalysed by enoyl-[acyl-carrier protein] reductase I: LMKG_01955; enoyl-[acyl-carrier protein] reductase III: LMKG_02669.
(5) Butyryl-[acp] + Malonyl-[acyl-carrier protein] => 3-Oxohexanoyl-[acp]. Butyryl-[acp] + Malonyl-[acyl-carrier protein] <=> 3-Oxohexanoyl-[acp] + CO2 + Acyl-carrier protein (R04952, EC 2.3.1.179). Catalysed by 3-oxoacyl-[acyl-carrier-protein] synthase II: LMKG_00108.
(6) 3-Oxohexanoyl-[acp] <=> (3R)-3-Hydroxyhexanoyl-[acyl-carrier protein]. (3R)-3-Hydroxyhexanoyl-[acyl-carrier protein] + NADP+ <=> 3-Oxohexanoyl-[acp] + NADPH + H+ (R04953, EC 1.1.1.100). Catalysed by 3-oxoacyl-[acyl-carrier protein] reductase: LMKG_00531, LMKG_02017, LMKG_00822.
(7) (3R)-3-Hydroxyhexanoyl-[acyl-carrier protein] <=> trans-Hex-2-enoyl-[acp]. (3R)-3-Hydroxyhexanoyl-[acyl-carrier protein] <=> trans-Hex-2-enoyl-[acp] + H2O (R04954, EC 4.2.1.59). Catalysed by 3-hydroxyacyl-[acyl-carrier-protein] dehydratase: LMKG_03212.
(8) trans-Hex-2-enoyl-[acp] <=> Hexanoyl-[acp]. Hexanoyl-[acp] + NAD+ <=> trans-Hex-2-enoyl-[acp] + NADH + H+ (R04955, EC 1.3.1.9). Catalysed by enoyl-[acyl-carrier protein] reductase I: LMKG_01955; enoyl-[acyl-carrier protein] reductase II: LMKG_01058. Alternatively: Hexanoyl-[acp] + NADP+ <=> trans-Hex-2-enoyl-[acp] + NADPH + H+ (R04956, EC 1.3.1.10, 1.3.1.104). Catalysed by enoyl-[acyl-carrier protein] reductase I: LMKG_01955; enoyl-[acyl-carrier protein] reductase III: LMKG_02669.
(9) Hexanoyl-[acp] + Malonyl-[acyl-carrier protein] => 3-Oxooctanoyl-[acp]. Hexanoyl-[acp] + Malonyl-[acyl-carrier protein] <=> 3-Oxooctanoyl-[acp] + CO2 + Acyl-carrier protein (R04957, EC 2.3.1.179). Catalysed by 3-oxoacyl-[acyl-carrier-protein] synthase II: LMKG_00108.
(10) 3-Oxooctanoyl-[acp] <=> (3R)-3-Hydroxyoctanoyl-[acyl-carrier protein]. (3R)-3-Hydroxyoctanoyl-[acyl-carrier protein] + NADP+ <=> 3-Oxooctanoyl-[acp] + NADPH + H+ (R04536, EC 1.1.1.100). Catalysed by 3-oxoacyl-[acyl-carrier protein] reductase: LMKG_00531, LMKG_02017, LMKG_00822.
(11) (3R)-3-Hydroxyoctanoyl-[acyl-carrier protein] <=> trans-Oct-2-enoyl-[acp]. (3R)-3-Hydroxyoctanoyl-[acyl-carrier protein] <=> trans-Oct-2-enoyl-[acp] + H2O (R04537, EC 4.2.1.59). Catalysed by 3-hydroxyacyl-[acyl-carrier-protein] dehydratase: LMKG_03212.
(12) trans-Oct-2-enoyl-[acp] <=> Octanoyl-[acp]. Octanoyl-[acp] + NAD+ <=> trans-Oct-2-enoyl-[acp] + NADH + H+ (R04958, EC 1.3.1.9). Catalysed by enoyl-[acyl-carrier protein] reductase I: LMKG_01955; enoyl-[acyl-carrier protein] reductase II: LMKG_01058. Alternatively: Octanoyl-[acp] + NADP+ <=> trans-Oct-2-enoyl-[acp] + NADPH + H+ (R04959, EC 1.3.1.10, 1.3.1.104). Catalysed by enoyl-[acyl-carrier protein] reductase I: LMKG_01955; enoyl-[acyl-carrier protein] reductase III: LMKG_02669.
(13) Octanoyl-[acp] + Malonyl-[acyl-carrier protein] => 3-Oxodecanoyl-[acp]. Octanoyl-[acp] + Malonyl-[acyl-carrier protein] <=> 3-Oxodecanoyl-[acp] + CO2 + Acyl-carrier protein (R04960, EC 2.3.1.179). Catalysed by 3-oxoacyl-[acyl-carrier-protein] synthase II: LMKG_00108.
(14) 3-Oxodecanoyl-[acp] <=> (3R)-3-Hydroxydecanoyl-[acyl-carrier protein]. (3R)-3-Hydroxydecanoyl-[acyl-carrier protein] + NADP+ <=> 3-Oxodecanoyl-[acp] + NADPH (R04534, EC 1.1.1.100). Catalysed by 3-oxoacyl-[acyl-carrier protein] reductase: LMKG_00531, LMKG_02017, LMKG_00822.
(15) (3R)-3-Hydroxydecanoyl-[acyl-carrier protein] <=> trans-Dec-2-enoyl-[acp]. (3R)-3-Hydroxydecanoyl-[acyl-carrier protein] <=> trans-Dec-2-enoyl-[acp] + H2O (R04535, EC 4.2.1.59). Catalysed by 3-hydroxyacyl-[acyl-carrier-protein] dehydratase: LMKG_03212.
(16) trans-Dec-2-enoyl-[acp] <=> Decanoyl-[acp]. Decanoyl-[acp] + NAD+ <=> trans-Dec-2-enoyl-[acp] + NADH + H+ (R04961, EC 1.3.1.9). Catalysed by enoyl-[acyl-carrier protein] reductase I: LMKG_01955; enoyl-[acyl-carrier protein] reductase II: LMKG_01058. Alternatively: Decanoyl-[acp] + NADP+ <=> trans-Dec-2-enoyl-[acp] + NADPH + H+ (R04962, EC 1.3.1.10, 1.3.1.104). Catalysed by enoyl-[acyl-carrier protein] reductase I: LMKG_01955; enoyl-[acyl-carrier protein] reductase III: LMKG_02669.
(17) Decanoyl-[acp] + Malonyl-[acyl-carrier protein] => 3-Oxododecanoyl-[acp]. Decanoyl-[acp] + Malonyl-[acyl-carrier protein] <=> 3-Oxododecanoyl-[acp] + CO2 + Acyl-carrier protein (R04963, EC 2.3.1.179). Catalysed by 3-oxoacyl-[acyl-carrier-protein] synthase II: LMKG_00108.
(18) 3-Oxododecanoyl-[acp] <=> (3R)-3-Hydroxydodecanoyl-[acyl-carrier protein]. (3R)-3-Hydroxydodecanoyl-[acyl-carrier protein] + NADP+ <=> 3-Oxododecanoyl-[acp] + NADPH + H+ (R04964, EC 1.1.1.100). Catalysed by 3-oxoacyl-[acyl-carrier protein] reductase: LMKG_00531, LMKG_02017, LMKG_00822.
(19) (3R)-3-Hydroxydodecanoyl-[acyl-carrier protein] <=> trans-Dodec-2-enoyl-[acp]. (3R)-3-Hydroxydodecanoyl-[acyl-carrier protein] <=> trans-Dodec-2-enoyl-[acp] + H2O (R04965, EC 4.2.1.59). Catalysed by 3-hydroxyacyl-[acyl-carrier-protein] dehydratase: LMKG_03212.
(20) trans-Dodec-2-enoyl-[acp] <=> Dodecanoyl-[acyl-carrier protein]. Dodecanoyl-[acyl-carrier protein] + NAD+ <=> trans-Dodec-2-enoyl-[acp] + NADH + H+ (R04724, EC 1.3.1.9). Catalysed by enoyl-[acyl-carrier protein] reductase I: LMKG_01955; enoyl-[acyl-carrier protein] reductase II: LMKG_01058. Alternatively: Dodecanoyl-[acyl-carrier protein] + NADP+ <=> trans-Dodec-2-enoyl-[acp] + NADPH + H+ (R04725, EC 1.3.1.10, 1.3.1.104). Catalysed by enoyl-[acyl-carrier protein] reductase I: LMKG_01955; enoyl-[acyl-carrier protein] reductase III: LMKG_02669.
(21) Dodecanoyl-[acyl-carrier protein] + Malonyl-[acyl-carrier protein] => 3-Oxotetradecanoyl-[acp]. Dodecanoyl-[acyl-carrier protein] + Malonyl-[acyl-carrier protein] <=> 3-Oxotetradecanoyl-[acp] + CO2 + Acyl-carrier protein (R04726, EC 2.3.1.179). Catalysed by 3-oxoacyl-[acyl-carrier-protein] synthase II: LMKG_00108.
(22) 3-Oxotetradecanoyl-[acp] <=> (3R)-3-Hydroxytetradecanoyl-[acyl-carrier protein]. (3R)-3-Hydroxytetradecanoyl-[acyl-carrier protein] + NADP+ <=> 3-Oxotetradecanoyl-[acp] + NADPH + H+ (R04566, EC 1.1.1.100). Catalysed by 3-oxoacyl-[acyl-carrier protein] reductase: LMKG_00531, LMKG_02017, LMKG_00822.
(23) (3R)-3-Hydroxytetradecanoyl-[acyl-carrier protein] <=> trans-Tetradec-2-enoyl-[acp]. (3R)-3-Hydroxytetradecanoyl-[acyl-carrier protein] <=> trans-Tetradec-2-enoyl-[acp] + H2O (R04568, EC 4.2.1.59). Catalysed by 3-hydroxyacyl-[acyl-carrier-protein] dehydratase: LMKG_03212.
(24) trans-Tetradec-2-enoyl-[acp] <=> Tetradecanoyl-[acp]. Tetradecanoyl-[acp] + NAD+ <=> trans-Tetradec-2-enoyl-[acp] + NADH + H+ (R04966, EC 1.3.1.9). Catalysed by enoyl-[acyl-carrier protein] reductase I: LMKG_01955; enoyl-[acyl-carrier protein] reductase II: LMKG_01058. Alternatively: Tetradecanoyl-[acp] + NADP+ <=> trans-Tetradec-2-enoyl-[acp] + NADPH + H+ (R04967, EC 1.3.1.10, 1.3.1.104). Catalysed by enoyl-[acyl-carrier protein] reductase I: LMKG_01955; enoyl-[acyl-carrier protein] reductase III: LMKG_02669.
(25) Tetradecanoyl-[acp] + Malonyl-[acyl-carrier protein] => 3-Oxohexadecanoyl-[acp]. Tetradecanoyl-[acp] + Malonyl-[acyl-carrier protein] <=> 3-Oxohexadecanoyl-[acp] + CO2 + Acyl-carrier protein (R04968, EC 2.3.1.179). Catalysed by 3-oxoacyl-[acyl-carrier-protein] synthase II: LMKG_00108.
(26) 3-Oxohexadecanoyl-[acp] <=> (3R)-3-Hydroxypalmitoyl-[acyl-carrier protein]. (3R)-3-Hydroxypalmitoyl-[acyl-carrier protein] + NADP+ <=> 3-Oxohexadecanoyl-[acp] + NADPH + H+ (R04543, EC 1.1.1.100). Catalysed by 3-oxoacyl-[acyl-carrier protein] reductase: LMKG_00531, LMKG_02017, LMKG_00822.
(27) (3R)-3-Hydroxypalmitoyl-[acyl-carrier protein] <=> trans-Hexadec-2-enoyl-[acp]. (3R)-3-Hydroxypalmitoyl-[acyl-carrier protein] <=> trans-Hexadec-2-enoyl-[acp] + H2O (R04544, EC 4.2.1.59). Catalysed by 3-hydroxyacyl-[acyl-carrier-protein] dehydratase: LMKG_03212.
(28) trans-Hexadec-2-enoyl-[acp] <=> Hexadecanoyl-[acp]. Hexadecanoyl-[acp] + NAD+ <=> trans-Hexadec-2-enoyl-[acp] + NADH + H+ (R04969, EC 1.3.1.9). Catalysed by enoyl-[acyl-carrier protein] reductase I: LMKG_01955; enoyl-[acyl-carrier protein] reductase II: LMKG_01058. Alternatively: Hexadecanoyl-[acp] + NADP+ <=> trans-Hexadec-2-enoyl-[acp] + NADPH + H+ (R04970, EC 1.3.1.10, 1.3.1.104). Catalysed by enoyl-[acyl-carrier protein] reductase I: LMKG_01955; enoyl-[acyl-carrier protein] reductase III: LMKG_02669.

Reaction sequence 2 (genes listed for only part of it)
(1) Acetyl-CoA <=> Malonyl-CoA. ATP + Acetyl-CoA + HCO3- <=> ADP + Orthophosphate + Malonyl-CoA (R00742, EC 6.4.1.2). Catalysed by acetyl-CoA carboxylase, biotin carboxylase subunit: LMKG_00861; acetyl-CoA carboxylase carboxyl transferase subunit alpha: LMKG_00635; acetyl-CoA carboxylase carboxyl transferase subunit beta: LMKG_00634; acetyl-CoA carboxylase biotin carboxyl carrier protein: LMKG_00862.
(2) Malonyl-CoA => Malonyl-[acyl-carrier protein]. Malonyl-CoA + Acyl-carrier protein <=> CoA + Malonyl-[acyl-carrier protein] (R01626, EC 2.3.1.39). Catalysed by [acyl-carrier-protein] S-malonyltransferase: LMKG_00530.
(3) From the substrate of step 1: Acetyl-CoA => Acetyl-[acyl-carrier protein]. Reaction R01624. No gene is listed for this step.
(4) Acetyl-[acyl-carrier protein] + Malonyl-[acyl-carrier protein] => Acetoacetyl-[acp]. Reaction R04355 (LMKG_00108), as in step 1 of reaction sequence 1.
Alternative to steps 3-4: Acetyl-CoA + Malonyl-[acyl-carrier protein] => Acetoacetyl-[acp]. Acetyl-CoA + Malonyl-[acyl-carrier protein] <=> Acetoacetyl-[acp] + CoA + CO2 (R10707, EC 2.3.1.180). Catalysed by 3-oxoacyl-[acyl-carrier-protein] synthase III: LMKG_00107.

Further reactions
Acyl-[acyl-carrier protein] + Malonyl-[acyl-carrier protein] => 3-Oxoacyl-[acyl-carrier protein]. Acyl-[acyl-carrier protein] + Malonyl-[acyl-carrier protein] <=> 3-Oxoacyl-[acyl-carrier protein] + CO2 + Acyl-carrier protein (R02768, EC 2.3.1.179). Catalysed by 3-oxoacyl-[acyl-carrier-protein] synthase II: LMKG_00108.
3-Oxoacyl-[acyl-carrier protein] <=> (3R)-3-Hydroxyacyl-[acyl-carrier protein]. (3R)-3-Hydroxyacyl-[acyl-carrier protein] + NADP+ <=> 3-Oxoacyl-[acyl-carrier protein] + NADPH + H+ (R02767, EC 1.1.1.100). Catalysed by 3-oxoacyl-[acyl-carrier protein] reductase: LMKG_00531, LMKG_02017, LMKG_00822.
(3R)-3-Hydroxyacyl-[acyl-carrier protein] <=> trans-2,3-Dehydroacyl-[acyl-carrier protein]. (3R)-3-Hydroxyacyl-[acyl-carrier protein] <=> trans-2,3-Dehydroacyl-[acyl-carrier protein] + H2O (R10208, EC 4.2.1.59). Catalysed by 3-hydroxyacyl-[acyl-carrier-protein] dehydratase: LMKG_03212.
trans-2,3-Dehydroacyl-[acyl-carrier protein] <=> Acyl-[acyl-carrier protein]. Acyl-[acyl-carrier protein] + NAD+ <=> trans-2,3-Dehydroacyl-[acyl-carrier protein] + NADH + H+ (R01403, EC 1.3.1.9). Catalysed by enoyl-[acyl-carrier protein] reductase I: LMKG_01955; enoyl-[acyl-carrier protein] reductase II: LMKG_01058.
trans-2,3-Dehydroacyl-[acyl-carrier protein] <=> Acyl-[acyl-carrier protein]. Acyl-[acyl-carrier protein] + NADP+ <=> trans-2,3-Dehydroacyl-[acyl-carrier protein] + NADPH + H+ (R01404, EC 1.3.1.10, 1.3.1.104). Catalysed by enoyl-[acyl-carrier protein] reductase I: LMKG_01955; enoyl-[acyl-carrier protein] reductase III: LMKG_02669.
Hexadecanoyl-[acp] + Malonyl-[acyl-carrier protein] => 3-Oxostearoyl-[acp]. Hexadecanoyl-[acp] + Malonyl-[acyl-carrier protein] <=> 3-Oxostearoyl-[acp] + Acyl-carrier protein + CO2 (R07762, EC 2.3.1.179). Catalysed by 3-oxoacyl-[acyl-carrier-protein] synthase II: LMKG_00108.
3-Oxostearoyl-[acp] <=> (3R)-3-Hydroxyoctadecanoyl-[acyl-carrier protein]. 3-Oxostearoyl-[acp] + NADPH + H+ <=> (3R)-3-Hydroxyoctadecanoyl-[acyl-carrier protein] + NADP+ (R07763, EC 1.1.1.100). Catalysed by 3-oxoacyl-[acyl-carrier protein] reductase: LMKG_00531, LMKG_02017, LMKG_00822.
(3R)-3-Hydroxyoctadecanoyl-[acyl-carrier protein] <=> (2E)-Octadecenoyl-[acp]. (3R)-3-Hydroxyoctadecanoyl-[acyl-carrier protein] <=> (2E)-Octadecenoyl-[acp] + H2O (R07764, EC 2.3.1.-, 4.2.1.-). Catalysed by 3-hydroxyacyl-[acyl-carrier-protein] dehydratase: LMKG_03212.
(2E)-Octadecenoyl-[acp] <=> Octadecanoyl-[acyl-carrier protein]. (2E)-Octadecenoyl-[acp] + NADH + H+ <=> Octadecanoyl-[acyl-carrier protein] + NAD+ (R07765, EC 1.3.1.9). Catalysed by enoyl-[acyl-carrier protein] reductase I: LMKG_01955; enoyl-[acyl-carrier protein] reductase II: LMKG_01058.

Compounds on the reference map, across all species
Acetyl-CoA; Malonyl-CoA; Palmitoyl-CoA; Acyl-[acyl-carrier protein]; Acyl-carrier protein; Hexadecanoic acid; Malonate; Long-chain fatty acid; 3-Oxoacyl-[acyl-carrier protein]; trans-2,3-Dehydroacyl-[acyl-carrier protein]; (9Z)-Octadecenoic acid; Oleoyl-[acyl-carrier protein]; Malonyl-[acyl-carrier protein]; (3R)-3-Hydroxyacyl-[acyl-carrier protein]; Octadecanoic acid; Decanoic acid; Dodecanoic acid; Long-chain acyl-CoA; Acetyl-[acyl-carrier protein]; Octadecanoyl-[acyl-carrier protein]; cis-Dec-3-enoyl-[acp]; But-2-enoyl-[acyl-carrier protein]; (3R)-3-Hydroxybutanoyl-[acyl-carrier protein]; (3R)-3-Hydroxydecanoyl-[acyl-carrier protein]; (3R)-3-Hydroxyoctanoyl-[acyl-carrier protein]; (3R)-3-Hydroxypalmitoyl-[acyl-carrier protein]; (3R)-3-Hydroxytetradecanoyl-[acyl-carrier protein]; Dodecanoyl-[acyl-carrier protein]; Acetoacetyl-[acp]; Butyryl-[acp]; 3-Oxohexanoyl-[acp]; (3R)-3-Hydroxyhexanoyl-[acyl-carrier protein]; trans-Hex-2-enoyl-[acp]; Hexanoyl-[acp]; 3-Oxooctanoyl-[acp]; trans-Oct-2-enoyl-[acp]; Octanoyl-[acp]; 3-Oxodecanoyl-[acp]; trans-Dec-2-enoyl-[acp]; Decanoyl-[acp]; 3-Oxododecanoyl-[acp]; (3R)-3-Hydroxydodecanoyl-[acyl-carrier protein]; trans-Dodec-2-enoyl-[acp]; 3-Oxotetradecanoyl-[acp]; trans-Tetradec-2-enoyl-[acp]; Tetradecanoyl-[acp]; 3-Oxohexadecanoyl-[acp]; trans-Hexadec-2-enoyl-[acp]; Hexadecanoyl-[acp]; Octanoic acid; Tetradecanoic acid; (9Z)-Hexadecenoic acid; 3-Oxostearoyl-[acp]; (3R)-3-Hydroxyoctadecanoyl-[acyl-carrier protein]; (2E)-Octadecenoyl-[acp]; Hexadecenoyl-[acyl-carrier protein]; Long-chain acyl-[acyl-carrier protein]; n-7 Unsaturated acyl-[acyl-carrier protein]

The pathway described above: Fatty acid biosynthesis - Listeria monocytogenes FSL R2-561
KEGG pathway lmg00061
Class: Metabolism > Lipid metabolism

Modules complete in this genome
Fatty acid biosynthesis, initiation (M00082)
Fatty acid biosynthesis, elongation (M00083)

Related pathways
Citrate cycle (TCA cycle); Fatty acid degradation; beta-Alanine metabolism; Glycerolipid metabolism; Glycerophospholipid metabolism; Pyruvate metabolism; Lipoic acid metabolism
